One subsystem of The Consensus Genome-Scale Metabolic Model of Yeast (hongzhonglu/digital_cell_course), a genome-scale metabolic model of Saccharomyces cerevisiae S288C: 68 reactions and 43 genes.

reaction | equation | compartment | EC | gene rule | PMID
adenosine monophosphate deaminase | AMP + H+ + H2O -> ammonium + IMP | cytoplasm | 3.5.4.6 | AMD1 | -
adenylosuccinate synthase | GTP + IMP + L-aspartate -> adenylo-succinate + GDP + 2 H+ + phosphate | cytoplasm | 6.3.4.4 | ADE12 | -
adenylosuccinate lyase | adenylo-succinate <-> AMP + fumarate | cytoplasm | 4.3.2.2 | ADE13 | -
IMP dehydrogenase | H2O + IMP + NAD -> H+ + NADH + xanthosine-5-phosphate | cytoplasm | 1.1.1.205 | IMD2 or IMD3 or IMD4 | 11003640
GMP synthase | ATP + H2O + L-glutamine + xanthosine-5-phosphate -> AMP + diphosphate + GMP + 2 H+ + L-glutamate | cytoplasm | 6.3.5.2 | GUA1 | -
guanylate kinase | ATP + GMP -> ADP + GDP | cytoplasm | 2.7.4.8 | GUK1 | -
guanylate kinase (GMP:dATP) | dATP + GMP <-> dADP + GDP | cytoplasm | 2.7.4.8 | GUK1 | -
nucleoside diphosphate kinase | ATP + dADP -> ADP + dATP | cytoplasm | 2.7.4.6 | YNK1 | -
dATP deamination | dATP + H+ + H2O -> ammonium + dITP | cytoplasm | - | - | -
nucleoside diphosphate kinase | ATP + dIDP <-> ADP + dITP | cytoplasm | 2.7.4.6 | YNK1 | -
Inosine triphosphate pyrophosphatase (ITPase) (Inosine triphosphatase) (EC 3.6.1.9) (Hydroxylaminopurine sensitivity protein 1) (Non-canonical purine NTP pyrophosphatase) (Non-standard purine NTP pyrophosphatase) (Nucleoside-triphosphate diphosphatase) (Nucleoside-triphosphate pyrophosphatase) (NTPase) | dATP + H2O -> dAMP + diphosphate + H+ | cytoplasm | 3.6.1.9 | HAM1 | -
5'-nucleotidase (dAMP) | dAMP + H2O -> 2'-deoxyadenosine + phosphate | cytoplasm | - | YGK1 or YBR242W | -
deoxyadenylate kinase | ATP + dAMP <-> ADP + dADP | cytoplasm | - | FAP7 | -
dADP deamination | dADP + H+ + H2O -> ammonium + dIDP | cytoplasm | - | - | -
Endopolyphosphatase (EC 3.6.1.10) (Deoxyadenosine triphosphate phosphohydrolase) (dATP phosphohydrolase) (EC 3.6.1.-) (Exopolyphosphatase) (EC 3.6.1.11) (Phosphate metabolism protein 5) | dATP + H2O -> dADP + H+ + phosphate | cytoplasm | 3.6.1.10, 3.6.1.-, 3.6.1.11 | PPN1 | -
5'-nucleotidase (XMP) | H2O + xanthosine-5-phosphate -> phosphate + xanthosine | cytoplasm | - | - | -
inosine monophosphate cyclohydrolase | phosphoribosyl-formamido-carboxamide <-> H2O + IMP | cytoplasm | 2.1.2.3, 3.5.4.10 | ADE16 or ADE17 | -
adenylate kinase | AMP + ATP -> 2 ADP | cytoplasm | 2.7.4.3 | FAP7 or ADK1 | -
adenylate kinase | AMP + ATP -> 2 ADP | mitochondrion | 2.7.4.10 | ADK2 | -
adenylate kinase (GTP) | AMP + GTP <-> ADP + GDP | mitochondrion | 2.7.4.10 | ADK2 | -
ATP adenylyltransferase | ADP + ATP + H+ -> P(1),P(4)-bis(5'-adenosyl) tetraphosphate + phosphate | cytoplasm | 2.7.7.5, 2.7.7.53 | APA2 | -
ATP adenylyltransferase | ADP + GTP + H+ -> P1-(5'-adenosyl),P4-(5'-guanosyl) tetraphosphate + phosphate | cytoplasm | 2.7.7.5, 2.7.7.53 | APA1 | -
ATP adenylyltransferase | GDP + GTP + H+ -> P(1),P(4)-bis(5'-guanosyl) tetraphosphate + phosphate | cytoplasm | 2.7.7.5, 2.7.7.53 | APA1 | -
guanine deaminase | guanine + H+ + H2O -> 9H-xanthine + ammonium | cytoplasm | 3.5.4.3 | GUD1 | 15565584
xanthine phosphoribosyltransferase | 9H-xanthine + PRPP -> diphosphate + xanthosine-5-phosphate | cytoplasm | 2.4.2.- | XPT1 | -
nucleoside diphosphate kinase | ATP + GDP -> ADP + GTP | cytoplasm | 2.7.4.6 | YNK1 | -
nucleoside triphosphatase | GTP + H2O -> GDP + H+ + phosphate | cytoplasm | 3.6.1.5 | FUN12 or DNM1 or YND1 | 10409709
nucleoside-diphosphatase (GDP), Golgi | GDP + H2O -> GMP + H+ + phosphate | Golgi | 3.6.1.42 | GDA1 | -
phosphoribosylpyrophosphate amidotransferase | H2O + L-glutamine + PRPP -> 5-phosphoribosylamine + diphosphate + L-glutamate | cytoplasm | 2.4.2.14 | ADE4 | -
phosphoribosylglycinamidine synthetase | 5-phosphoribosylamine + ATP + L-glycine -> 5-phospho-ribosyl-glycineamide + ADP + H+ + phosphate | cytoplasm | 6.3.3.1, 6.3.4.13 | ADE57 | -
glycinamide ribotide transformylase | 10-formyl-THF + 5-phospho-ribosyl-glycineamide -> 5'-phosphoribosyl-N-formylglycineamide + H+ + THF | cytoplasm | 2.1.2.2 | ADE8 | -
5'-phosphoribosylformyl glycinamidine synthetase | 5'-phosphoribosyl-N-formylglycineamide + ATP + H2O + L-glutamine -> 5'-phosphoribosyl-N-formylglycineamidine + ADP + H+ + L-glutamate + phosphate | cytoplasm | 6.3.5.3 | ADE6 | -
phopshoribosylaminoimidazole synthetase | 5'-phosphoribosyl-N-formylglycineamidine + ATP -> 5'-phosphoribosyl-5-aminoimidazole + ADP + H+ + phosphate | cytoplasm | 6.3.3.1, 6.3.4.13 | ADE57 | -
phosphoribosylaminoimidazole-carboxylase | 5'-phosphoribosyl-5-aminoimidazole + CO2 -> H+ + phosphoribosyl-carboxy-aminoimidazole | cytoplasm | 4.1.1.21 | ADE2 | -
phosphoribosyl amino imidazolesuccinocarbozamide synthetase | ATP + L-aspartate + phosphoribosyl-carboxy-aminoimidazole -> 5'-phosphoribosyl-4-(N-succinocarboxamide)-5-aminoimidazole + ADP + 2 H+ + phosphate | cytoplasm | 6.3.2.6 | ADE1 | -
adenylosuccinate lyase (AICAR) | 5'-phosphoribosyl-4-(N-succinocarboxamide)-5-aminoimidazole -> AICAR + fumarate | cytoplasm | 4.3.2.2 | ADE13 | -
phosphoribosylaminoimidazolecarboxamide formyltransferase | 10-formyl-THF + AICAR <-> phosphoribosyl-formamido-carboxamide + THF | cytoplasm | 2.1.2.3, 3.5.4.10 | ADE16 or ADE17 | -
ribonucleoside-triphosphate reductase (ATP) | ATP + H+ + TRX1 -> dATP + H2O + TRX1 disulphide | cytoplasm | - | TRX2 | -
ribonucleoside-triphosphate reductase (GTP) | GTP + H+ + TRX1 -> dGTP + H2O + TRX1 disulphide | cytoplasm | - | TRX2 | -
nucleoside-triphosphatase (dGTP) | dGTP + H2O -> dGDP + H+ + phosphate | cytoplasm | - | - | -
deoxyguanylate kinase (dGMP:ATP) | ATP + dGMP <-> ADP + dGDP | cytoplasm | 2.7.4.8 | GUK1 | -
nucleoside diphosphate kinase | ATP + dGDP -> ADP + dGTP | cytoplasm | 2.7.4.6 | YNK1 | -
2'-Deoxyguanosine 5'-triphosphate diphosphohydrolase | dGTP + H2O -> dGMP + diphosphate + H+ | cytoplasm | 3.6.1.9 | HAM1 | -
5'-nucleotidase (dGMP) | dGMP + H2O -> 2'-deoxyguanosine + phosphate | cytoplasm | - | YGK1 or YBR242W | -
nucleoside-diphosphatase (dGDP) | dGDP + H2O -> dGMP + H+ + phosphate | cytoplasm | - | - | -
ribonucleotide reductase | ADP + H+ + TRX1 -> dADP + H2O + TRX1 disulphide | cytoplasm | 1.17.4.1 | RNR1 or RNR4 or RNR3 or RNR2 | -
ribonucleotide reductase | ADP + H+ + TRX1 -> dADP + H2O + TRX1 disulphide | nucleus | 1.17.4.1 | RNR1 or RNR4 or RNR3 or RNR2 | -
ribonucleotide reductase | GDP + H+ + TRX1 -> dGDP + H2O + TRX1 disulphide | cytoplasm | 1.17.4.1 | RNR1 or RNR4 or RNR3 or RNR2 | -
ribonucleotide reductase | GDP + H+ + TRX1 -> dGDP + H2O + TRX1 disulphide | nucleus | 1.17.4.1 | RNR1 or RNR4 or RNR3 or RNR2 | -
5'-nucleotidase (AMP) | AMP + H2O -> adenosine + phosphate | cytoplasm | - | - | -
adenosine kinase | adenosine + ATP -> ADP + AMP + H+ | cytoplasm | 2.7.1.20 | ADO1 | -
adenosine phosphorylase | adenosine + phosphate <-> adenine + alpha-D-ribose 1-phosphate(2-) | cytoplasm | 2.4.2.1 | PNP1 | -
adenine phosphoribosyltransferase | adenine + PRPP -> AMP + diphosphate | cytoplasm | 2.4.2.7 | APT2 or APT1 | 9864350
ATP deamination | ATP + H+ + H2O -> ammonium + ITP | cytoplasm | - | - | -
ADP deamination | ADP + H+ + H2O -> ammonium + IDP | cytoplasm | - | - | -
nucleoside diphosphate kinase | ATP + IDP -> ADP + ITP | cytoplasm | 2.7.4.6 | YNK1 | -
insosine kinase | ATP + inosine -> ADP + H+ + IMP | cytoplasm | - | - | -
ADP-ribose pyrophosphatase (EC 3.6.1.13) (ADP-ribose diphosphatase) (ADP-ribose phosphohydrolase) (Adenosine diphosphoribose pyrophosphatase) (ADPR-PPase) | H2O + ADP-ribose <-> AMP + 2 H+ + D-ribofuranose 5-phosphate | cytoplasm | 3.6.1.13 | YSA1 | -
nucleoside-triphosphate diphosphohydrolase | H2O + ribonucleoside 5'-triphosphate -> diphosphate + H+ + ribonucleoside 5'-phosphate | cytoplasm | 3.6.1.9 | HAM1 | -
dTTP diphosphohydrolase | dTTP + H2O -> diphosphate + dTMP + H+ | cytoplasm | 3.6.1.9 | HAM1 | -
Inosine triphosphate pyrophosphatase (ITPase) (Inosine triphosphatase) (EC 3.6.1.9) (Hydroxylaminopurine sensitivity protein 1) (Non-canonical purine NTP pyrophosphatase) (Non-standard purine NTP pyrophosphatase) (Nucleoside-triphosphate diphosphatase) (Nucleoside-triphosphate pyrophosphatase) (NTPase) | H2O + 2'-deoxyribonucleoside 5'-triphosphate <-> diphosphate + H+ + 2'-deoxyribonucleoside 5'-phosphate | cytoplasm | 3.6.1.9 | HAM1 | -
Polyphosphate phosphohydrolase | H2O + polyphosphate <-> H+ + 2 phosphate | cytoplasm | 3.6.1.10, 3.6.1.-, 3.6.1.11 | PPX1 or PPN1 | -
alkaline phosphatase | H2O + guanosine 2'-monophosphate -> guanosine + phosphate | cytoplasm | 3.1.3.- | - | -
guanosine kinase | ATP + guanosine -> ADP + GMP + H+ | cytoplasm | - | - | -
Guanosine 3'-phosphate phosphohydrolase | H2O + 3'-GMP -> guanosine + phosphate | cytoplasm | 3.1.3.6 | - | -
adenosine 3'-phosphate phosphohydrolase | H2O + 3'-AMP -> adenosine + phosphate | cytoplasm | 3.1.3.6 | - | -
Triphosphate phosphohydrolase | H2O + triphosphate -> diphosphate + phosphate | cytoplasm | 3.6.1.25 | PPX1 or PPN1 | -
alkaline phosphatase | adenosine 2'-phosphate + H2O -> adenosine + phosphate | cytoplasm | 3.1.3.- | - | -

Subsystem: Purine metabolism